Mus musculus (SchroederLabWSU/ecMMU1868-TPS): Transport, extracellular (part 34 of 37)
Organism: Mus musculus
6163 reactions and 291 genes.

- Proton [cytoplasm] + Phenylalanyl-Leucyl-Aspartate [cytoplasm] + 0.812818 prot_Q8VEK9 [cytoplasm] -> Proton [extracellular] + Phenylalanyl-Leucyl-Aspartate [extracellular]. Transport of PheLeuAsp, Extracellular (reversible), encoded by Slc15a2.
- Proton [extracellular] + Phenylalanyl-Leucyl-Histidine [extracellular] + 3.87914 prot_Q14BA3 [cytoplasm] -> Proton [cytoplasm] + Phenylalanyl-Leucyl-Histidine [cytoplasm]. Transport of PheLeuHis, Extracellular, encoded by Slc15a1.
- Proton [cytoplasm] + Phenylalanyl-Leucyl-Histidine [cytoplasm] + 3.87914 prot_Q14BA3 [cytoplasm] -> Proton [extracellular] + Phenylalanyl-Leucyl-Histidine [extracellular]. Transport of PheLeuHis, Extracellular (reversible), encoded by Slc15a1.
- Proton [extracellular] + Phenylalanyl-Leucyl-Histidine [extracellular] + 0.414914 prot_Q8VEK9 [cytoplasm] -> Proton [cytoplasm] + Phenylalanyl-Leucyl-Histidine [cytoplasm]. Transport of PheLeuHis, Extracellular, encoded by Slc15a2.
- Proton [cytoplasm] + Phenylalanyl-Leucyl-Histidine [cytoplasm] + 0.414914 prot_Q8VEK9 [cytoplasm] -> Proton [extracellular] + Phenylalanyl-Leucyl-Histidine [extracellular]. Transport of PheLeuHis, Extracellular (reversible), encoded by Slc15a2.
- Proton [extracellular] + Phenylalanyl-Leucine [extracellular] + 1.65893 prot_Q14BA3 [cytoplasm] -> Proton [cytoplasm] + Phenylalanyl-Leucine [cytoplasm]. Transport of PheLeu, Extracellular, encoded by Slc15a1.
- Proton [cytoplasm] + Phenylalanyl-Leucine [cytoplasm] + 1.65893 prot_Q14BA3 [cytoplasm] -> Proton [extracellular] + Phenylalanyl-Leucine [extracellular]. Transport of PheLeu, Extracellular (reversible), encoded by Slc15a1.
- Proton [extracellular] + Phenylalanyl-Leucine [extracellular] + 0.126638 prot_Q8VEK9 [cytoplasm] -> Proton [cytoplasm] + Phenylalanyl-Leucine [cytoplasm]. Transport of PheLeu, Extracellular, encoded by Slc15a2.
- Proton [cytoplasm] + Phenylalanyl-Leucine [cytoplasm] + 0.126638 prot_Q8VEK9 [cytoplasm] -> Proton [extracellular] + Phenylalanyl-Leucine [extracellular]. Transport of PheLeu, Extracellular (reversible), encoded by Slc15a2.
- Proton [extracellular] + Phenylalanyl-Lysyl-Alanine [extracellular] + 2.28937 prot_Q14BA3 [cytoplasm] -> Proton [cytoplasm] + Phenylalanyl-Lysyl-Alanine [cytoplasm]. Transport of PheLysAla, Extracellular, encoded by Slc15a1.
- Proton [cytoplasm] + Phenylalanyl-Lysyl-Alanine [cytoplasm] + 2.28937 prot_Q14BA3 [cytoplasm] -> Proton [extracellular] + Phenylalanyl-Lysyl-Alanine [extracellular]. Transport of PheLysAla, Extracellular (reversible), encoded by Slc15a1.
- Proton [extracellular] + Phenylalanyl-Lysyl-Alanine [extracellular] + 0.217226 prot_Q8VEK9 [cytoplasm] -> Proton [cytoplasm] + Phenylalanyl-Lysyl-Alanine [cytoplasm]. Transport of PheLysAla, Extracellular, encoded by Slc15a2.
- Proton [cytoplasm] + Phenylalanyl-Lysyl-Alanine [cytoplasm] + 0.217226 prot_Q8VEK9 [cytoplasm] -> Proton [extracellular] + Phenylalanyl-Lysyl-Alanine [extracellular]. Transport of PheLysAla, Extracellular (reversible), encoded by Slc15a2.
- Proton [extracellular] + Phenylalanyl-Lysyl-Proline [extracellular] + 2.57183 prot_Q14BA3 [cytoplasm] -> Proton [cytoplasm] + Phenylalanyl-Lysyl-Proline [cytoplasm]. Transport of PheLysPro, Extracellular, encoded by Slc15a1.
- Proton [cytoplasm] + Phenylalanyl-Lysyl-Proline [cytoplasm] + 2.57183 prot_Q14BA3 [cytoplasm] -> Proton [extracellular] + Phenylalanyl-Lysyl-Proline [extracellular]. Transport of PheLysPro, Extracellular (reversible), encoded by Slc15a1.
- Proton [extracellular] + Phenylalanyl-Lysyl-Proline [extracellular] + 0.243806 prot_Q8VEK9 [cytoplasm] -> Proton [cytoplasm] + Phenylalanyl-Lysyl-Proline [cytoplasm]. Transport of PheLysPro, Extracellular, encoded by Slc15a2.
- Proton [cytoplasm] + Phenylalanyl-Lysyl-Proline [cytoplasm] + 0.243806 prot_Q8VEK9 [cytoplasm] -> Proton [extracellular] + Phenylalanyl-Lysyl-Proline [extracellular]. Transport of PheLysPro, Extracellular (reversible), encoded by Slc15a2.
- Proton [extracellular] + Phenylalanyl-Phenylalaninyl-Asparagine [extracellular] + 2.35179 prot_Q14BA3 [cytoplasm] -> Proton [cytoplasm] + Phenylalanyl-Phenylalaninyl-Asparagine [cytoplasm]. Transport of PhePheAsn, Extracellular, encoded by Slc15a1.
- Proton [cytoplasm] + Phenylalanyl-Phenylalaninyl-Asparagine [cytoplasm] + 2.35179 prot_Q14BA3 [cytoplasm] -> Proton [extracellular] + Phenylalanyl-Phenylalaninyl-Asparagine [extracellular]. Transport of PhePheAsn, Extracellular (reversible), encoded by Slc15a1.
- Proton [extracellular] + Phenylalanyl-Phenylalaninyl-Asparagine [extracellular] + 0.812818 prot_Q8VEK9 [cytoplasm] -> Proton [cytoplasm] + Phenylalanyl-Phenylalaninyl-Asparagine [cytoplasm]. Transport of PhePheAsn, Extracellular, encoded by Slc15a2.
- Proton [cytoplasm] + Phenylalanyl-Phenylalaninyl-Asparagine [cytoplasm] + 0.812818 prot_Q8VEK9 [cytoplasm] -> Proton [extracellular] + Phenylalanyl-Phenylalaninyl-Asparagine [extracellular]. Transport of PhePheAsn, Extracellular (reversible), encoded by Slc15a2.
- Proton [extracellular] + Phenylalanyl-Phenylalaninyl-Threonine [extracellular] + 2.35179 prot_Q14BA3 [cytoplasm] -> Proton [cytoplasm] + Phenylalanyl-Phenylalaninyl-Threonine [cytoplasm]. Transport of PhePheThr, Extracellular, encoded by Slc15a1.
- Proton [cytoplasm] + Phenylalanyl-Phenylalaninyl-Threonine [cytoplasm] + 2.35179 prot_Q14BA3 [cytoplasm] -> Proton [extracellular] + Phenylalanyl-Phenylalaninyl-Threonine [extracellular]. Transport of PhePheThr, Extracellular (reversible), encoded by Slc15a1.
- Proton [extracellular] + Phenylalanyl-Phenylalaninyl-Threonine [extracellular] + 0.812818 prot_Q8VEK9 [cytoplasm] -> Proton [cytoplasm] + Phenylalanyl-Phenylalaninyl-Threonine [cytoplasm]. Transport of PhePheThr, Extracellular, encoded by Slc15a2.
- Proton [cytoplasm] + Phenylalanyl-Phenylalaninyl-Threonine [cytoplasm] + 0.812818 prot_Q8VEK9 [cytoplasm] -> Proton [extracellular] + Phenylalanyl-Phenylalaninyl-Threonine [extracellular]. Transport of PhePheThr, Extracellular (reversible), encoded by Slc15a2.
- Proton [extracellular] + Phenylalanyl-Phenylalanine [extracellular] + 1.27964 prot_Q14BA3 [cytoplasm] -> Proton [cytoplasm] + Phenylalanyl-Phenylalanine [cytoplasm]. Transport of PhePhe, Extracellular, encoded by Slc15a1.
- Proton [cytoplasm] + Phenylalanyl-Phenylalanine [cytoplasm] + 1.27964 prot_Q14BA3 [cytoplasm] -> Proton [extracellular] + Phenylalanyl-Phenylalanine [extracellular]. Transport of PhePhe, Extracellular (reversible), encoded by Slc15a1.
- Proton [extracellular] + Phenylalanyl-Phenylalanine [extracellular] + 0.116771 prot_Q8VEK9 [cytoplasm] -> Proton [cytoplasm] + Phenylalanyl-Phenylalanine [cytoplasm]. Transport of PhePhe, Extracellular, encoded by Slc15a2.
- Proton [cytoplasm] + Phenylalanyl-Phenylalanine [cytoplasm] + 0.116771 prot_Q8VEK9 [cytoplasm] -> Proton [extracellular] + Phenylalanyl-Phenylalanine [extracellular]. Transport of PhePhe, Extracellular (reversible), encoded by Slc15a2.
- Proton [extracellular] + Phenylalanyl-Prolyl-Arginine [extracellular] + 2.07918 prot_Q14BA3 [cytoplasm] -> Proton [cytoplasm] + Phenylalanyl-Prolyl-Arginine [cytoplasm]. Transport of PheProArg, Extracellular, encoded by Slc15a1.
- Proton [cytoplasm] + Phenylalanyl-Prolyl-Arginine [cytoplasm] + 2.07918 prot_Q14BA3 [cytoplasm] -> Proton [extracellular] + Phenylalanyl-Prolyl-Arginine [extracellular]. Transport of PheProArg, Extracellular (reversible), encoded by Slc15a1.
- Proton [extracellular] + Phenylalanyl-Prolyl-Arginine [extracellular] + 0.156634 prot_Q8VEK9 [cytoplasm] -> Proton [cytoplasm] + Phenylalanyl-Prolyl-Arginine [cytoplasm]. Transport of PheProArg, Extracellular, encoded by Slc15a2.
- Proton [cytoplasm] + Phenylalanyl-Prolyl-Arginine [cytoplasm] + 0.156634 prot_Q8VEK9 [cytoplasm] -> Proton [extracellular] + Phenylalanyl-Prolyl-Arginine [extracellular]. Transport of PheProArg, Extracellular (reversible), encoded by Slc15a2.
- Proton [extracellular] + Phenylalanyl-Seryl-Tryptophan [extracellular] + 3.3485 prot_Q14BA3 [cytoplasm] -> Proton [cytoplasm] + Phenylalanyl-Seryl-Tryptophan [cytoplasm]. Transport of PheSerTrp, Extracellular, encoded by Slc15a1.
- Proton [cytoplasm] + Phenylalanyl-Seryl-Tryptophan [cytoplasm] + 3.3485 prot_Q14BA3 [cytoplasm] -> Proton [extracellular] + Phenylalanyl-Seryl-Tryptophan [extracellular]. Transport of PheSerTrp, Extracellular (reversible), encoded by Slc15a1.
- Proton [extracellular] + Phenylalanyl-Seryl-Tryptophan [extracellular] + 0.402267 prot_Q8VEK9 [cytoplasm] -> Proton [cytoplasm] + Phenylalanyl-Seryl-Tryptophan [cytoplasm]. Transport of PheSerTrp, Extracellular, encoded by Slc15a2.
- Proton [cytoplasm] + Phenylalanyl-Seryl-Tryptophan [cytoplasm] + 0.402267 prot_Q8VEK9 [cytoplasm] -> Proton [extracellular] + Phenylalanyl-Seryl-Tryptophan [extracellular]. Transport of PheSerTrp, Extracellular (reversible), encoded by Slc15a2.
- Proton [extracellular] + Phenylalanyl-Threonyl-Lysine [extracellular] + 2.26954 prot_Q14BA3 [cytoplasm] -> Proton [cytoplasm] + Phenylalanyl-Threonyl-Lysine [cytoplasm]. Transport of PheThrLys, Extracellular, encoded by Slc15a1.
- Proton [cytoplasm] + Phenylalanyl-Threonyl-Lysine [cytoplasm] + 2.26954 prot_Q14BA3 [cytoplasm] -> Proton [extracellular] + Phenylalanyl-Threonyl-Lysine [extracellular]. Transport of PheThrLys, Extracellular (reversible), encoded by Slc15a1.
- Proton [extracellular] + Phenylalanyl-Threonyl-Lysine [extracellular] + 0.188668 prot_Q8VEK9 [cytoplasm] -> Proton [cytoplasm] + Phenylalanyl-Threonyl-Lysine [cytoplasm]. Transport of PheThrLys, Extracellular, encoded by Slc15a2.
- Proton [cytoplasm] + Phenylalanyl-Threonyl-Lysine [cytoplasm] + 0.188668 prot_Q8VEK9 [cytoplasm] -> Proton [extracellular] + Phenylalanyl-Threonyl-Lysine [extracellular]. Transport of PheThrLys, Extracellular (reversible), encoded by Slc15a2.
- Proton [extracellular] + Phenylalanyl-Tryptophanyl-Leucine [extracellular] + 2.22549 prot_Q14BA3 [cytoplasm] -> Proton [cytoplasm] + Phenylalanyl-Tryptophanyl-Leucine [cytoplasm]. Transport of PheTrpLeu, Extracellular, encoded by Slc15a1.
- Proton [cytoplasm] + Phenylalanyl-Tryptophanyl-Leucine [cytoplasm] + 2.22549 prot_Q14BA3 [cytoplasm] -> Proton [extracellular] + Phenylalanyl-Tryptophanyl-Leucine [extracellular]. Transport of PheTrpLeu, Extracellular (reversible), encoded by Slc15a1.
- Proton [extracellular] + Phenylalanyl-Tryptophanyl-Leucine [extracellular] + 0.181315 prot_Q8VEK9 [cytoplasm] -> Proton [cytoplasm] + Phenylalanyl-Tryptophanyl-Leucine [cytoplasm]. Transport of PheTrpLeu, Extracellular, encoded by Slc15a2.
- Proton [cytoplasm] + Phenylalanyl-Tryptophanyl-Leucine [cytoplasm] + 0.181315 prot_Q8VEK9 [cytoplasm] -> Proton [extracellular] + Phenylalanyl-Tryptophanyl-Leucine [extracellular]. Transport of PheTrpLeu, Extracellular (reversible), encoded by Slc15a2.
- Proton [extracellular] + Phenylalanyl-Tyrosinyl-Glutamine [extracellular] + 2.35179 prot_Q14BA3 [cytoplasm] -> Proton [cytoplasm] + Phenylalanyl-Tyrosinyl-Glutamine [cytoplasm]. Transport of PhetyrGln, Extracellular, encoded by Slc15a1.
- Proton [cytoplasm] + Phenylalanyl-Tyrosinyl-Glutamine [cytoplasm] + 2.35179 prot_Q14BA3 [cytoplasm] -> Proton [extracellular] + Phenylalanyl-Tyrosinyl-Glutamine [extracellular]. Transport of PhetyrGln, Extracellular (reversible), encoded by Slc15a1.
- Proton [extracellular] + Phenylalanyl-Tyrosinyl-Glutamine [extracellular] + 0.812818 prot_Q8VEK9 [cytoplasm] -> Proton [cytoplasm] + Phenylalanyl-Tyrosinyl-Glutamine [cytoplasm]. Transport of PhetyrGln, Extracellular, encoded by Slc15a2.
- Proton [cytoplasm] + Phenylalanyl-Tyrosinyl-Glutamine [cytoplasm] + 0.812818 prot_Q8VEK9 [cytoplasm] -> Proton [extracellular] + Phenylalanyl-Tyrosinyl-Glutamine [extracellular]. Transport of PhetyrGln, Extracellular (reversible), encoded by Slc15a2.
- Proton [extracellular] + Phenylalanyl-Tyrosinyl-Lysine [extracellular] + 2.35179 prot_Q14BA3 [cytoplasm] -> Proton [cytoplasm] + Phenylalanyl-Tyrosinyl-Lysine [cytoplasm]. Transport of PhetyrLys, Extracellular, encoded by Slc15a1.
- Proton [cytoplasm] + Phenylalanyl-Tyrosinyl-Lysine [cytoplasm] + 2.35179 prot_Q14BA3 [cytoplasm] -> Proton [extracellular] + Phenylalanyl-Tyrosinyl-Lysine [extracellular]. Transport of PhetyrLys, Extracellular (reversible), encoded by Slc15a1.
- Proton [extracellular] + Phenylalanyl-Tyrosinyl-Lysine [extracellular] + 0.812818 prot_Q8VEK9 [cytoplasm] -> Proton [cytoplasm] + Phenylalanyl-Tyrosinyl-Lysine [cytoplasm]. Transport of PhetyrLys, Extracellular, encoded by Slc15a2.
- Proton [cytoplasm] + Phenylalanyl-Tyrosinyl-Lysine [cytoplasm] + 0.812818 prot_Q8VEK9 [cytoplasm] -> Proton [extracellular] + Phenylalanyl-Tyrosinyl-Lysine [extracellular]. Transport of PhetyrLys, Extracellular (reversible), encoded by Slc15a2.
- Proton [extracellular] + Phenylalanyl-Tyrosine [extracellular] + 1.65673 prot_Q14BA3 [cytoplasm] -> Proton [cytoplasm] + Phenylalanyl-Tyrosine [cytoplasm]. Transport of Phetyr, Extracellular, encoded by Slc15a1.
- Proton [cytoplasm] + Phenylalanyl-Tyrosine [cytoplasm] + 1.65673 prot_Q14BA3 [cytoplasm] -> Proton [extracellular] + Phenylalanyl-Tyrosine [extracellular]. Transport of Phetyr, Extracellular (reversible), encoded by Slc15a1.
- Proton [extracellular] + Phenylalanyl-Tyrosine [extracellular] + 0.141365 prot_Q8VEK9 [cytoplasm] -> Proton [cytoplasm] + Phenylalanyl-Tyrosine [cytoplasm]. Transport of Phetyr, Extracellular, encoded by Slc15a2.
- Proton [cytoplasm] + Phenylalanyl-Tyrosine [cytoplasm] + 0.141365 prot_Q8VEK9 [cytoplasm] -> Proton [extracellular] + Phenylalanyl-Tyrosine [extracellular]. Transport of Phetyr, Extracellular (reversible), encoded by Slc15a2.
- Proton [cytoplasm] + Phenyllactate [cytoplasm] -> Proton [extracellular] + Phenyllactate [extracellular]. Transport of Phenyl Lactate, no gene assigned.
- Proton [extracellular] + Phenyllactate [extracellular] -> Proton [cytoplasm] + Phenyllactate [cytoplasm]. Transport of Phenyl Lactate (reversible), no gene assigned.
- Proton [extracellular] + Keto-Phenylpyruvate [extracellular] + 0.608082 prot_P53986 [cytoplasm] -> Proton [cytoplasm] + Keto-Phenylpyruvate [cytoplasm]. Transport of Phenylpyruvate via Proton Symport, encoded by Slc16a1.
- Proton [cytoplasm] + Keto-Phenylpyruvate [cytoplasm] + 0.608082 prot_P53986 [cytoplasm] -> Proton [extracellular] + Keto-Phenylpyruvate [extracellular]. Transport of Phenylpyruvate via Proton Symport (reversible), encoded by Slc16a1.
- Proton [extracellular] + Keto-Phenylpyruvate [extracellular] + 3.41455 prot_O70451 [cytoplasm] -> Proton [cytoplasm] + Keto-Phenylpyruvate [cytoplasm]. Transport of Phenylpyruvate via Proton Symport, encoded by Slc16a7.
- Proton [cytoplasm] + Keto-Phenylpyruvate [cytoplasm] + 3.41455 prot_O70451 [cytoplasm] -> Proton [extracellular] + Keto-Phenylpyruvate [extracellular]. Transport of Phenylpyruvate via Proton Symport (reversible), encoded by Slc16a7.
- Proton [extracellular] + Keto-Phenylpyruvate [extracellular] + 1.69966 prot_Q3TMA0 [cytoplasm] -> Proton [cytoplasm] + Keto-Phenylpyruvate [cytoplasm]. Transport of Phenylpyruvate via Proton Symport, encoded by Slc16a3.
- Proton [cytoplasm] + Keto-Phenylpyruvate [cytoplasm] + 1.69966 prot_Q3TMA0 [cytoplasm] -> Proton [extracellular] + Keto-Phenylpyruvate [extracellular]. Transport of Phenylpyruvate via Proton Symport (reversible), encoded by Slc16a3.
- Adenosine Triphosphate [cytoplasm] + Water [cytoplasm] + Phylloquinone [extracellular] -> Adenosine Diphosphate [cytoplasm] + Proton [cytoplasm] + Phylloquinone [cytoplasm] + Orthophosphate [cytoplasm]. Phylloquinone transport, no gene assigned.
- Phylloquinone [cytoplasm] -> Phylloquinone [extracellular]. Transport of vit K into lymph, no gene assigned.
- Phytanate [extracellular] -> Phytanate [cytoplasm]. Fatty acid transport via diffusion, no gene assigned.
- Phytanate [cytoplasm] -> Phytanate [extracellular]. Fatty acid transport via diffusion (reversible), no gene assigned.
- Sodium [cytoplasm] + L-Palmitoylcarnitine [cytoplasm] + 4.45498 prot_Q3USA0 [cytoplasm] -> Sodium [extracellular] + L-Palmitoylcarnitine [extracellular]. Transport of L-Palmitoylcarnitine, encoded by Slc22a5.
- L-Palmitoylcarnitine [extracellular] -> L-Palmitoylcarnitine [cytoplasm]. Transport of L-Palmitoylcarnitine, no gene assigned.
- L-Palmitoylcarnitine [cytoplasm] -> L-Palmitoylcarnitine [extracellular]. Transport of L-Palmitoylcarnitine (reversible), no gene assigned.
- Porphobilinogen [cytoplasm] -> Porphobilinogen [extracellular]. Assumed Passive Diffusion into Extracellular Space, no gene assigned.
- Porphobilinogen [extracellular] -> Porphobilinogen [cytoplasm]. Assumed Passive Diffusion into Extracellular Space (reversible), no gene assigned.
- Progesterone [extracellular] -> Progesterone [cytoplasm]. Progesterone transport, no gene assigned.
- Progesterone [cytoplasm] -> Progesterone [extracellular]. Progesterone transport (reversible), no gene assigned.
- Proton [extracellular] + Prolyl-Arginyl-Aspartate [extracellular] + 2.35179 prot_Q14BA3 [cytoplasm] -> Proton [cytoplasm] + Prolyl-Arginyl-Aspartate [cytoplasm]. Transport of ProArgAsp, Extracellular, encoded by Slc15a1.
- Proton [cytoplasm] + Prolyl-Arginyl-Aspartate [cytoplasm] + 2.35179 prot_Q14BA3 [cytoplasm] -> Proton [extracellular] + Prolyl-Arginyl-Aspartate [extracellular]. Transport of ProArgAsp, Extracellular (reversible), encoded by Slc15a1.
- Proton [extracellular] + Prolyl-Arginyl-Aspartate [extracellular] + 0.812818 prot_Q8VEK9 [cytoplasm] -> Proton [cytoplasm] + Prolyl-Arginyl-Aspartate [cytoplasm]. Transport of ProArgAsp, Extracellular, encoded by Slc15a2.
- Proton [cytoplasm] + Prolyl-Arginyl-Aspartate [cytoplasm] + 0.812818 prot_Q8VEK9 [cytoplasm] -> Proton [extracellular] + Prolyl-Arginyl-Aspartate [extracellular]. Transport of ProArgAsp, Extracellular (reversible), encoded by Slc15a2.
- Proton [extracellular] + Prolyl-Arginyl-Cysteine [extracellular] + 2.78871 prot_Q14BA3 [cytoplasm] -> Proton [cytoplasm] + Prolyl-Arginyl-Cysteine [cytoplasm]. Transport of ProArgCys, Extracellular, encoded by Slc15a1.
- Proton [cytoplasm] + Prolyl-Arginyl-Cysteine [cytoplasm] + 2.78871 prot_Q14BA3 [cytoplasm] -> Proton [extracellular] + Prolyl-Arginyl-Cysteine [extracellular]. Transport of ProArgCys, Extracellular (reversible), encoded by Slc15a1.
- Proton [extracellular] + Prolyl-Arginyl-Cysteine [extracellular] + 0.486259 prot_Q8VEK9 [cytoplasm] -> Proton [cytoplasm] + Prolyl-Arginyl-Cysteine [cytoplasm]. Transport of ProArgCys, Extracellular, encoded by Slc15a2.
- Proton [cytoplasm] + Prolyl-Arginyl-Cysteine [cytoplasm] + 0.486259 prot_Q8VEK9 [cytoplasm] -> Proton [extracellular] + Prolyl-Arginyl-Cysteine [extracellular]. Transport of ProArgCys, Extracellular (reversible), encoded by Slc15a2.
- Proton [extracellular] + Prolyl-Asparaginyl-Cysteine [extracellular] + 4.24777 prot_Q14BA3 [cytoplasm] -> Proton [cytoplasm] + Prolyl-Asparaginyl-Cysteine [cytoplasm]. Transport of ProAsnCys, Extracellular, encoded by Slc15a1.
- Proton [cytoplasm] + Prolyl-Asparaginyl-Cysteine [cytoplasm] + 4.24777 prot_Q14BA3 [cytoplasm] -> Proton [extracellular] + Prolyl-Asparaginyl-Cysteine [extracellular]. Transport of ProAsnCys, Extracellular (reversible), encoded by Slc15a1.
- Proton [extracellular] + Prolyl-Asparaginyl-Cysteine [extracellular] + 0.684487 prot_Q8VEK9 [cytoplasm] -> Proton [cytoplasm] + Prolyl-Asparaginyl-Cysteine [cytoplasm]. Transport of ProAsnCys, Extracellular, encoded by Slc15a2.
- Proton [cytoplasm] + Prolyl-Asparaginyl-Cysteine [cytoplasm] + 0.684487 prot_Q8VEK9 [cytoplasm] -> Proton [extracellular] + Prolyl-Asparaginyl-Cysteine [extracellular]. Transport of ProAsnCys, Extracellular (reversible), encoded by Slc15a2.
- Proton [extracellular] + Prolyl-Cysteine [extracellular] + 4.13328 prot_Q14BA3 [cytoplasm] -> Proton [cytoplasm] + Prolyl-Cysteine [cytoplasm]. Transport of ProCys, Extracellular, encoded by Slc15a1.
- Proton [cytoplasm] + Prolyl-Cysteine [cytoplasm] + 4.13328 prot_Q14BA3 [cytoplasm] -> Proton [extracellular] + Prolyl-Cysteine [extracellular]. Transport of ProCys, Extracellular (reversible), encoded by Slc15a1.
- Proton [extracellular] + Prolyl-Cysteine [extracellular] + 0.574129 prot_Q8VEK9 [cytoplasm] -> Proton [cytoplasm] + Prolyl-Cysteine [cytoplasm]. Transport of ProCys, Extracellular, encoded by Slc15a2.
- Proton [cytoplasm] + Prolyl-Cysteine [cytoplasm] + 0.574129 prot_Q8VEK9 [cytoplasm] -> Proton [extracellular] + Prolyl-Cysteine [extracellular]. Transport of ProCys, Extracellular (reversible), encoded by Slc15a2.
- Proton [extracellular] + D-Proline [extracellular] + 1.95497 prot_Q8K4D3 [cytoplasm] -> Proton [cytoplasm] + D-Proline [cytoplasm]. D-proline reversible transport via proton symport, encoded by Slc36a1.
- Proton [cytoplasm] + D-Proline [cytoplasm] + 1.95497 prot_Q8K4D3 [cytoplasm] -> Proton [extracellular] + D-Proline [extracellular]. D-proline reversible transport via proton symport (reversible), encoded by Slc36a1.
- D-Proline [extracellular] -> D-Proline [cytoplasm]. D-proline transport, extracellular (reversible), no gene assigned.
- D-Proline [cytoplasm] -> D-Proline [extracellular]. D-proline transport, extracellular, no gene assigned.
- Proton [extracellular] + Prolyl-Glutaminyl-Proline [extracellular] + 2.93215 prot_Q14BA3 [cytoplasm] -> Proton [cytoplasm] + Prolyl-Glutaminyl-Proline [cytoplasm]. Transport of ProGlnPro, Extracellular, encoded by Slc15a1.
- Proton [cytoplasm] + Prolyl-Glutaminyl-Proline [cytoplasm] + 2.93215 prot_Q14BA3 [cytoplasm] -> Proton [extracellular] + Prolyl-Glutaminyl-Proline [extracellular]. Transport of ProGlnPro, Extracellular (reversible), encoded by Slc15a1.
- Proton [extracellular] + Prolyl-Glutaminyl-Proline [extracellular] + 0.382998 prot_Q8VEK9 [cytoplasm] -> Proton [cytoplasm] + Prolyl-Glutaminyl-Proline [cytoplasm]. Transport of ProGlnPro, Extracellular, encoded by Slc15a2.
- Proton [cytoplasm] + Prolyl-Glutaminyl-Proline [cytoplasm] + 0.382998 prot_Q8VEK9 [cytoplasm] -> Proton [extracellular] + Prolyl-Glutaminyl-Proline [extracellular]. Transport of ProGlnPro, Extracellular (reversible), encoded by Slc15a2.
- Proton [extracellular] + Prolyl-Glutamatsyl-Lysine [extracellular] + 2.35179 prot_Q14BA3 [cytoplasm] -> Proton [cytoplasm] + Prolyl-Glutamatsyl-Lysine [cytoplasm]. Transport of ProGluLys, Extracellular, encoded by Slc15a1.
- Proton [cytoplasm] + Prolyl-Glutamatsyl-Lysine [cytoplasm] + 2.35179 prot_Q14BA3 [cytoplasm] -> Proton [extracellular] + Prolyl-Glutamatsyl-Lysine [extracellular]. Transport of ProGluLys, Extracellular (reversible), encoded by Slc15a1.
- Proton [extracellular] + Prolyl-Glutamatsyl-Lysine [extracellular] + 0.812818 prot_Q8VEK9 [cytoplasm] -> Proton [cytoplasm] + Prolyl-Glutamatsyl-Lysine [cytoplasm]. Transport of ProGluLys, Extracellular, encoded by Slc15a2.
- Proton [cytoplasm] + Prolyl-Glutamatsyl-Lysine [cytoplasm] + 0.812818 prot_Q8VEK9 [cytoplasm] -> Proton [extracellular] + Prolyl-Glutamatsyl-Lysine [extracellular]. Transport of ProGluLys, Extracellular (reversible), encoded by Slc15a2.
- Proton [extracellular] + Prolyl-Histidyl-Tyrosine [extracellular] + 2.837 prot_Q14BA3 [cytoplasm] -> Proton [cytoplasm] + Prolyl-Histidyl-Tyrosine [cytoplasm]. Transport of ProHistyr, Extracellular, encoded by Slc15a1.
- Proton [cytoplasm] + Prolyl-Histidyl-Tyrosine [cytoplasm] + 2.837 prot_Q14BA3 [cytoplasm] -> Proton [extracellular] + Prolyl-Histidyl-Tyrosine [extracellular]. Transport of ProHistyr, Extracellular (reversible), encoded by Slc15a1.
- Proton [extracellular] + Prolyl-Histidyl-Tyrosine [extracellular] + 0.497311 prot_Q8VEK9 [cytoplasm] -> Proton [cytoplasm] + Prolyl-Histidyl-Tyrosine [cytoplasm]. Transport of ProHistyr, Extracellular, encoded by Slc15a2.
- Proton [cytoplasm] + Prolyl-Histidyl-Tyrosine [cytoplasm] + 0.497311 prot_Q8VEK9 [cytoplasm] -> Proton [extracellular] + Prolyl-Histidyl-Tyrosine [extracellular]. Transport of ProHistyr, Extracellular (reversible), encoded by Slc15a2.
- Proton [extracellular] + Prolyl-Histidine [extracellular] + 6.05239 prot_Q14BA3 [cytoplasm] -> Proton [cytoplasm] + Prolyl-Histidine [cytoplasm]. Transport of ProHis, Extracellular, encoded by Slc15a1.
- Proton [cytoplasm] + Prolyl-Histidine [cytoplasm] + 6.05239 prot_Q14BA3 [cytoplasm] -> Proton [extracellular] + Prolyl-Histidine [extracellular]. Transport of ProHis, Extracellular (reversible), encoded by Slc15a1.
- Proton [extracellular] + Prolyl-Histidine [extracellular] + 0.933802 prot_Q8VEK9 [cytoplasm] -> Proton [cytoplasm] + Prolyl-Histidine [cytoplasm]. Transport of ProHis, Extracellular, encoded by Slc15a2.
- Proton [cytoplasm] + Prolyl-Histidine [cytoplasm] + 0.933802 prot_Q8VEK9 [cytoplasm] -> Proton [extracellular] + Prolyl-Histidine [extracellular]. Transport of ProHis, Extracellular (reversible), encoded by Slc15a2.
- Proton [extracellular] + Prolyl-Leucyl-Arginine [extracellular] + 3.13564 prot_Q14BA3 [cytoplasm] -> Proton [cytoplasm] + Prolyl-Leucyl-Arginine [cytoplasm]. Transport of ProLeuArg, Extracellular, encoded by Slc15a1.
- Proton [cytoplasm] + Prolyl-Leucyl-Arginine [cytoplasm] + 3.13564 prot_Q14BA3 [cytoplasm] -> Proton [extracellular] + Prolyl-Leucyl-Arginine [extracellular]. Transport of ProLeuArg, Extracellular (reversible), encoded by Slc15a1.
- Proton [extracellular] + Prolyl-Leucyl-Arginine [extracellular] + 0.484047 prot_Q8VEK9 [cytoplasm] -> Proton [cytoplasm] + Prolyl-Leucyl-Arginine [cytoplasm]. Transport of ProLeuArg, Extracellular, encoded by Slc15a2.
- Proton [cytoplasm] + Prolyl-Leucyl-Arginine [cytoplasm] + 0.484047 prot_Q8VEK9 [cytoplasm] -> Proton [extracellular] + Prolyl-Leucyl-Arginine [extracellular]. Transport of ProLeuArg, Extracellular (reversible), encoded by Slc15a2.
- Proton [extracellular] + Prolyl-Lysyl-Proline [extracellular] + 3.39333 prot_Q14BA3 [cytoplasm] -> Proton [cytoplasm] + Prolyl-Lysyl-Proline [cytoplasm]. Transport of ProLysPro, Extracellular, encoded by Slc15a1.
- Proton [cytoplasm] + Prolyl-Lysyl-Proline [cytoplasm] + 3.39333 prot_Q14BA3 [cytoplasm] -> Proton [extracellular] + Prolyl-Lysyl-Proline [extracellular]. Transport of ProLysPro, Extracellular (reversible), encoded by Slc15a1.
- Proton [extracellular] + Prolyl-Lysyl-Proline [extracellular] + 0.498524 prot_Q8VEK9 [cytoplasm] -> Proton [cytoplasm] + Prolyl-Lysyl-Proline [cytoplasm]. Transport of ProLysPro, Extracellular, encoded by Slc15a2.
- Proton [cytoplasm] + Prolyl-Lysyl-Proline [cytoplasm] + 0.498524 prot_Q8VEK9 [cytoplasm] -> Proton [extracellular] + Prolyl-Lysyl-Proline [extracellular]. Transport of ProLysPro, Extracellular (reversible), encoded by Slc15a2.
- Proton [extracellular] + Prolyl-Phenylalanine [extracellular] + 3.09829 prot_Q14BA3 [cytoplasm] -> Proton [cytoplasm] + Prolyl-Phenylalanine [cytoplasm]. Transport of ProPhe, Extracellular, encoded by Slc15a1.
- Proton [cytoplasm] + Prolyl-Phenylalanine [cytoplasm] + 3.09829 prot_Q14BA3 [cytoplasm] -> Proton [extracellular] + Prolyl-Phenylalanine [extracellular]. Transport of ProPhe, Extracellular (reversible), encoded by Slc15a1.
- Proton [extracellular] + Prolyl-Phenylalanine [extracellular] + 0.654071 prot_Q8VEK9 [cytoplasm] -> Proton [cytoplasm] + Prolyl-Phenylalanine [cytoplasm]. Transport of ProPhe, Extracellular, encoded by Slc15a2.
- Proton [cytoplasm] + Prolyl-Phenylalanine [cytoplasm] + 0.654071 prot_Q8VEK9 [cytoplasm] -> Proton [extracellular] + Prolyl-Phenylalanine [extracellular]. Transport of ProPhe, Extracellular (reversible), encoded by Slc15a2.
- Proton [extracellular] + Prolyl-Prolyl-Arginine [extracellular] + 2.82788 prot_Q14BA3 [cytoplasm] -> Proton [cytoplasm] + Prolyl-Prolyl-Arginine [cytoplasm]. Transport of ProProArg, Extracellular, encoded by Slc15a1.
- Proton [cytoplasm] + Prolyl-Prolyl-Arginine [cytoplasm] + 2.82788 prot_Q14BA3 [cytoplasm] -> Proton [extracellular] + Prolyl-Prolyl-Arginine [extracellular]. Transport of ProProArg, Extracellular (reversible), encoded by Slc15a1.
- Proton [extracellular] + Prolyl-Prolyl-Arginine [extracellular] + 0.361441 prot_Q8VEK9 [cytoplasm] -> Proton [cytoplasm] + Prolyl-Prolyl-Arginine [cytoplasm]. Transport of ProProArg, Extracellular, encoded by Slc15a2.
- Proton [cytoplasm] + Prolyl-Prolyl-Arginine [cytoplasm] + 0.361441 prot_Q8VEK9 [cytoplasm] -> Proton [extracellular] + Prolyl-Prolyl-Arginine [extracellular]. Transport of ProProArg, Extracellular (reversible), encoded by Slc15a2.
- Proton [extracellular] + Prolyl-Prolyl-Proline [extracellular] + 3.23814 prot_Q14BA3 [cytoplasm] -> Proton [cytoplasm] + Prolyl-Prolyl-Proline [cytoplasm]. Transport of ProProPro, Extracellular, encoded by Slc15a1.
- Proton [cytoplasm] + Prolyl-Prolyl-Proline [cytoplasm] + 3.23814 prot_Q14BA3 [cytoplasm] -> Proton [extracellular] + Prolyl-Prolyl-Proline [extracellular]. Transport of ProProPro, Extracellular (reversible), encoded by Slc15a1.
- Proton [extracellular] + Prolyl-Prolyl-Proline [extracellular] + 0.427682 prot_Q8VEK9 [cytoplasm] -> Proton [cytoplasm] + Prolyl-Prolyl-Proline [cytoplasm]. Transport of ProProPro, Extracellular, encoded by Slc15a2.
- Proton [cytoplasm] + Prolyl-Prolyl-Proline [cytoplasm] + 0.427682 prot_Q8VEK9 [cytoplasm] -> Proton [extracellular] + Prolyl-Prolyl-Proline [extracellular]. Transport of ProProPro, Extracellular (reversible), encoded by Slc15a2.
- Proton [extracellular] + 3.12751 prot_Q14BA3 [cytoplasm] + Prolyl-Tryptophanyl-Lysine [extracellular] -> Proton [cytoplasm] + Prolyl-Tryptophanyl-Lysine [cytoplasm]. Transport of ProTrpLys, Extracellular, encoded by Slc15a1.
- Proton [cytoplasm] + 3.12751 prot_Q14BA3 [cytoplasm] + Prolyl-Tryptophanyl-Lysine [cytoplasm] -> Proton [extracellular] + Prolyl-Tryptophanyl-Lysine [extracellular]. Transport of ProTrpLys, Extracellular (reversible), encoded by Slc15a1.
- Proton [extracellular] + 0.455465 prot_Q8VEK9 [cytoplasm] + Prolyl-Tryptophanyl-Lysine [extracellular] -> Proton [cytoplasm] + Prolyl-Tryptophanyl-Lysine [cytoplasm]. Transport of ProTrpLys, Extracellular, encoded by Slc15a2.
- Proton [cytoplasm] + 0.455465 prot_Q8VEK9 [cytoplasm] + Prolyl-Tryptophanyl-Lysine [cytoplasm] -> Proton [extracellular] + Prolyl-Tryptophanyl-Lysine [extracellular]. Transport of ProTrpLys, Extracellular (reversible), encoded by Slc15a2.
- Proton [extracellular] + 3.47122 prot_Q14BA3 [cytoplasm] + Prolyl-Tryptophanyl-Threonine [extracellular] -> Proton [cytoplasm] + Prolyl-Tryptophanyl-Threonine [cytoplasm]. Transport of ProTrpThr, Extracellular, encoded by Slc15a1.
- Proton [cytoplasm] + 3.47122 prot_Q14BA3 [cytoplasm] + Prolyl-Tryptophanyl-Threonine [cytoplasm] -> Proton [extracellular] + Prolyl-Tryptophanyl-Threonine [extracellular]. Transport of ProTrpThr, Extracellular (reversible), encoded by Slc15a1.
- Proton [extracellular] + 0.644337 prot_Q8VEK9 [cytoplasm] + Prolyl-Tryptophanyl-Threonine [extracellular] -> Proton [cytoplasm] + Prolyl-Tryptophanyl-Threonine [cytoplasm]. Transport of ProTrpThr, Extracellular, encoded by Slc15a2.
- Proton [cytoplasm] + 0.644337 prot_Q8VEK9 [cytoplasm] + Prolyl-Tryptophanyl-Threonine [cytoplasm] -> Proton [extracellular] + Prolyl-Tryptophanyl-Threonine [extracellular]. Transport of ProTrpThr, Extracellular (reversible), encoded by Slc15a2.
- Proton [extracellular] + 4.69432 prot_Q14BA3 [cytoplasm] + Prolyl-Valyl-Glutamine [extracellular] -> Proton [cytoplasm] + Prolyl-Valyl-Glutamine [cytoplasm]. Transport of ProValGln, Extracellular, encoded by Slc15a1.
- Proton [cytoplasm] + 4.69432 prot_Q14BA3 [cytoplasm] + Prolyl-Valyl-Glutamine [cytoplasm] -> Proton [extracellular] + Prolyl-Valyl-Glutamine [extracellular]. Transport of ProValGln, Extracellular (reversible), encoded by Slc15a1.
- Proton [extracellular] + 0.658295 prot_Q8VEK9 [cytoplasm] + Prolyl-Valyl-Glutamine [extracellular] -> Proton [cytoplasm] + Prolyl-Valyl-Glutamine [cytoplasm]. Transport of ProValGln, Extracellular, encoded by Slc15a2.
- Proton [cytoplasm] + 0.658295 prot_Q8VEK9 [cytoplasm] + Prolyl-Valyl-Glutamine [cytoplasm] -> Proton [extracellular] + Prolyl-Valyl-Glutamine [extracellular]. Transport of ProValGln, Extracellular (reversible), encoded by Slc15a2.
- O-Phospho-L-Serine [cytoplasm] -> O-Phospho-L-Serine [extracellular]. Transport of O-Phospho-L-Serine, Diffusion, no gene assigned.
- O-Phospho-L-Serine [extracellular] -> O-Phospho-L-Serine [cytoplasm]. Transport of O-Phospho-L-Serine, Diffusion (reversible), no gene assigned.
- Adenosine Triphosphate [cytoplasm] + Water [cytoplasm] + 78.3066 prot_E9Q4J5 [cytoplasm] + Phosphatidylserine [extracellular] -> Adenosine Diphosphate [cytoplasm] + Proton [cytoplasm] + Orthophosphate [cytoplasm] + Phosphatidylserine [cytoplasm]. Phosphatidylserine flippase, encoded by Atp8a1.
- Adenosine Triphosphate [cytoplasm] + Water [cytoplasm] + 37.5026 prot_Q8BPY1 [cytoplasm] + Phosphatidylserine [cytoplasm] -> Adenosine Diphosphate [cytoplasm] + Proton [cytoplasm] + Orthophosphate [cytoplasm] + Phosphatidylserine [extracellular]. Phosphatidylserine Transport by ABCa1, encoded by Abca1.
- Adenosine Triphosphate [cytoplasm] + Water [cytoplasm] + 15.9054 prot_A0A140LHF0 [cytoplasm] + Phosphatidylserine [extracellular] -> Adenosine Diphosphate [cytoplasm] + Proton [cytoplasm] + Orthophosphate [cytoplasm] + Phosphatidylserine [cytoplasm]. Phosphatidylserine flippase, encoded by Atp10a.
- Phosphatidylserine [cytoplasm] -> Phosphatidylserine [extracellular]. Transport of Phosphatidylserine (reversible), no gene assigned.
- Phosphatidylserine [extracellular] -> Phosphatidylserine [cytoplasm]. Transport of Phosphatidylserine, no gene assigned.
- Pyridoxamine [extracellular] -> Pyridoxamine [cytoplasm]. Pyridoxamine transport via diffusion, no gene assigned.
- Pyridoxamine [cytoplasm] -> Pyridoxamine [extracellular]. Pyridoxamine transport via diffusion (reversible), no gene assigned.
- Pyridoxine [extracellular] -> Pyridoxine [cytoplasm]. Pyridoxine transport via diffusion, no gene assigned.
- Pyridoxine [cytoplasm] -> Pyridoxine [extracellular]. Pyridoxine transport via diffusion (reversible), no gene assigned.
- Pyridoxal [extracellular] -> Pyridoxal [cytoplasm]. Pyridoxal transport via diffusion, no gene assigned.
- Pyridoxal [cytoplasm] -> Pyridoxal [extracellular]. Pyridoxal transport via diffusion (reversible), no gene assigned.
- Adenosine Triphosphate [cytoplasm] + Water [cytoplasm] + 1-Tridecanoylglycerophosphoethanolamine (C13:0 Pe) [cytoplasm] + 133.885 prot_D6RII8 [cytoplasm] -> Adenosine Diphosphate [cytoplasm] + Proton [cytoplasm] + 1-Tridecanoylglycerophosphoethanolamine (C13:0 Pe) [extracellular] + Orthophosphate [cytoplasm]. Transport of 1-Tridecanoylglycerophosphoethanolamine (C13:0 Pe), encoded by Atp11a.
- 1-Tridecanoylglycerophosphoethanolamine (C13:0 Pe) [extracellular] -> 1-Tridecanoylglycerophosphoethanolamine (C13:0 Pe) [cytoplasm]. Transport of 1-Tridecanoylglycerophosphoethanolamine (C13:0 Pe), Vescicular, no gene assigned.
- Adenosine Triphosphate [cytoplasm] + Water [cytoplasm] + 1-Tridecanoylglycerophosphoethanolamine (C13:0 Pe) [cytoplasm] + 514.533 prot_E9QKK8 [cytoplasm] -> Adenosine Diphosphate [cytoplasm] + Proton [cytoplasm] + 1-Tridecanoylglycerophosphoethanolamine (C13:0 Pe) [extracellular] + Orthophosphate [cytoplasm]. Transport of 1-Tridecanoylglycerophosphoethanolamine (C13:0 Pe), encoded by Atp11c.
- Adenosine Triphosphate [cytoplasm] + Water [cytoplasm] + 1.96847 prot_Q3TLK5 [cytoplasm] + Retinal [extracellular] -> Adenosine Diphosphate [cytoplasm] + Proton [cytoplasm] + Orthophosphate [cytoplasm] + Retinal [cytoplasm]. Vitamin Transport by ABCa4, encoded by Abca4.
- Retinal [cytoplasm] -> Retinal [extracellular]. Transport of Retinal, no gene assigned.
- Retinal [extracellular] -> Retinal [cytoplasm]. Transport of Retinal (reversible), no gene assigned.
- D-Ribose [extracellular] -> D-Ribose [cytoplasm]. D-ribose transport via diffusion, no gene assigned.
- D-Ribose [cytoplasm] -> D-Ribose [extracellular]. D-ribose transport via diffusion (reversible), no gene assigned.
- Proton [extracellular] + D-Ribose [extracellular] -> Proton [cytoplasm] + D-Ribose [cytoplasm]. Ribose transport in via proton symporter, no gene assigned.
- R Total 2 Position [extracellular] + Adenosine Triphosphate [cytoplasm] + Coenzyme A [cytoplasm] + 0.43945 prot_Q91VE0 [cytoplasm] -> R Total 2 Coenzyme A [cytoplasm] + Adenosine Monophosphate [cytoplasm] + Diphosphate [cytoplasm]. Uptake of Rtotal2 by enterocytes, encoded by Slc27a4.
- R Total 2 Position [extracellular] -> R Total 2 Position [cytoplasm]. RTOTAL2 transport, no gene assigned.
- R Total 2 Position [cytoplasm] -> R Total 2 Position [extracellular]. RTOTAL2 transport (reversible), no gene assigned.
- De-Fuc Form Of Pa6 (Wo Peptide Linkage) [extracellular] -> De-Fuc Form Of Pa6 (Wo Peptide Linkage) [cytoplasm]. De-Fuc Form of Pa6 (W/O Peptide Linkage) Transport, Lysosome to Extracellular, no gene assigned.
- De-Fuc Form Of Pa6 (Wo Peptide Linkage) [cytoplasm] -> De-Fuc Form Of Pa6 (Wo Peptide Linkage) [extracellular]. De-Fuc Form of Pa6 (W/O Peptide Linkage) Transport, Lysosome to Extracellular (reversible), no gene assigned.
- L-Saccharopinate [cytoplasm] -> L-Saccharopinate [extracellular]. Transport of L-Saccharopinate, Extracellular, no gene assigned.